Organism: Rattus norvegicus
Category: Metabolic

## Reactions
1. NADH + Dihydroxyacetone phosphate + Hydrogen Ion => NAD + Glycerol 3-phosphate; catalyst: Glycerol-3-phosphate dehydrogenase [NAD(+)], cytoplasmic (Gpd1l)
2. Anteisopentacosanoyl-CoA + Glycerol 3-phosphate => Coenzyme A + LPA(a-25:0/0:0); catalyst: Glycerol-3-phosphate acyltransferase 2, mitochondrial (Gpat2)
3. Transport: LPA(a-25:0/0:0) [Mitochondrial Outer Membrane] => LPA(a-25:0/0:0) [Endoplasmic Reticulum Membrane]
4. LPA(a-25:0/0:0) + Isotetradecanoyl-CoA => Coenzyme A + PA(a-25:0/i-14:0); catalyst: 1-acylglycerol-3-phosphate O-acyltransferase 1
5. Water + PA(a-25:0/i-14:0) => DG(a-25:0/i-14:0/0:0) + Phosphate; catalyst: Lipin 2
6. Isotetracosanoyl-CoA + DG(a-25:0/i-14:0/0:0) => Coenzyme A + TG(a-25:0/i-14:0/i-24:0); catalyst: Diacylglycerol O-acyltransferase (Dgat1)

## Linked pathways
Glycolysis via Dihydroxyacetone phosphate

## Proteins
Glycerol-3-phosphate dehydrogenase [NAD(+)] (Gpd1l, D3ZAP9); Glycerol-3-phosphate acyltransferase 2, mitochondrial (Gpat2, D3ZI76); 1-acylglycerol-3-phosphate O-acyltransferase 1; Lipin 2; Diacylglycerol O-acyltransferase 1 (Dgat1, Q9ERM3)

## Metabolites
Anteisopentacosanoyl-CoA; Coenzyme A; DG(a-25:0/i-14:0/0:0); Dihydroxyacetone phosphate; Glycerol 3-phosphate; Hydrogen Ion; Isotetracosanoyl-CoA; Isotetradecanoyl-CoA; LPA(a-25:0/0:0); NAD; NADH; PA(a-25:0/i-14:0); Phosphate; TG(a-25:0/i-14:0/i-24:0); Water

## Summary
A triglyceride (TG, triacylglycerol, TAG, or triacylglyceride) is an ester derived from glycerol and three fatty acids. Triglycerides are the main constituents of body fat in humans and other animals, as well as vegetable fat. They are also present in the blood to enable the bidirectional transference of adipose fat and blood glucose from the liver, and are a major component of human skin oils (Wikipedia). De novo biosynthesis of triglycerides is also known as the phosphatidic acid pathway, and it is mainly associated with the liver and adipose tissue. All membrane-localized enzymes are coloured dark green in the image. First, dihydroxyacetone phosphate (or glycerone phosphate) from glycolysis is used by the cytosolic enzyme glycerol-3-phosphate dehydrogenase [NAD(+)] to synthesize sn-glycerol 3-phosphate. Second, the mitochondrial outer membrane enzyme glycerol-3-phosphate acyltransferase esterifies an acyl-group to the sn-1 position of sn-glycerol 3-phosphate to form 1-acyl-sn-glycerol 3-phosphate (lysophosphatidic acid or LPA). The next three steps are localized to the endoplasmic reticulum membrane. The enzyme 1-acyl-sn-glycerol-3-phosphate acyltransferase converts LPA into phosphatidic acid (1,2-diacyl-sn-glycerol 3-phosphate) by esterifying an acyl-group to the sn-2 position of the glycerol backbone. Next, magnesium-dependent phosphatidate phosphatase catalyzes the conversion of phosphatidic acid into diacylglycerol. Last, the enzyme diacylglycerol O-acyltransferase synthesizes triacylglycerol from diacylglycerol and a fatty acyl-CoA.

Pathway: De Novo Triacylglycerol Biosynthesis TG(a-25:0/i-14:0/i-24:0) (SMP0107191, PW108232)